One subsystem of blankName (saracardoso/Metabolic_Models), a genome-scale metabolic model of Homo sapiens: 13 reactions and 19 genes.

- H2O + O2 + spermine -> 3-amino-propanal + H2O2 + spermidine in the cytosol. MAR04078 (EC 1.5.3.17), encoded by SMOX. Closed in the default model.
- 3-amino-propanal + H2O + NADP+ -> beta-alanine + 2 H+ + NADPH in the cytosol. MAR04079 (EC 1.2.1.3), encoded by ALDH3A2 or ALDH2 or ALDH1B1 or ALDH9A1 or ALDH7A1. Closed in the default model.
- ATP + beta-alanine + histidine -> AMP + carnosine + H+ + PPi in the cytosol. MAR04425 (EC 6.3.2.11), encoded by CARNS1. PMID 448355, 487087. Closed in the default model.
- carnosine + H2O -> beta-alanine + histidine in the cytosol. MAR04427 (EC 3.4.13.3, 3.4.13.20), encoded by CNDP2 or CNDP1. PMID 2334521, 4026801.
- 3-amino-propanal + H2O + NAD+ -> beta-alanine + 2 H+ + NADH in the cytosol. MAR07993 (EC 1.2.1.3), encoded by ALDH3A2 or ALDH2 or ALDH1B1 or ALDH9A1 or ALDH7A1. Closed in the default model.
- H2O + O2 + spermidine -> 1,3-diaminopropane + 4-aminobutanal + H2O2 in the cytosol. MAR07991, no gene assigned.
- 1,3-diaminopropane + H2O + O2 -> 3-amino-propanal + H+ + H2O2 + NH3 in the cytosol. MAR07992 (EC 1.4.3.6, 1.4.3.21, 1.4.3.22), encoded by AOC1 or AOC3 or AOC2. Closed in the default model.
- 1,3-diaminopropane + H2O + O2 -> 3-amino-propanal + H2O2 + NH4+ in the cytosol. 1, 3-Diaminopropane:Oxygen Oxidoreductase (Deaminating) (EC 1.4.3.6), encoded by AOC1 or AOC3 or AOC2. PMID 15035803, 8920635, 9653080. Closed in the default model.
- 4-aminobutanal + H2O + NAD+ -> 4-aminobutyrate + 2 H+ + NADH in the cytosol. MAR04689, encoded by ALDH9A1.
- aspartate + H+ -> beta-alanine + CO2 in the cytosol. MAR04174 (EC 4.1.1.11, 4.1.1.15), encoded by GAD1 or GAD2. PMID 10411630, 12887686, 1516767, 2878977, 6387051, 6707648. Closed in the default model.
- 3-oxopropanoate + glutamate -> AKG + beta-alanine in the mitochondria. MAR04330 (EC 2.6.1.55, 2.6.1.19), encoded by ABAT. PMID 10447691, 23842, 3113494, 3132542, 4154214, 4719123, 7851425. Closed in the default model.
- 3-ureidopropionate + H+ + H2O -> beta-alanine + CO2 + NH3 in the cytosol. MAR04347 (EC 3.5.1.6), encoded by UPB1. PMID 10542323, 15638804, 3678231. Closed in the default model.
- acrylyl-CoA + H2O <-> 3-hydroxypropionyl-CoA in the mitochondria. MAR04735 (EC 4.2.1.17), encoded by HADHA and EHHADH and ECHS1. PMID 10671535.

Subsystem: Beta-alanine metabolism